AGORA2 Escherichia coli MS 21 1: Vitamin B12 metabolism
Organism: Escherichia coli MS 21 1
21 reactions and 16 genes.

1. adenosylcobinamide amidohydrolase (ADCOBASr), EC 3.5.1.90
   adenosyl-cobyric acid + 1-Aminopropan-2-ol <=> Adenosyl cobinamide + H2O  (cytosol)
   Genes: WP_001307158.1
   MetaNetX MNXR81558

2. Adenosyl cobinamide kinase (ADOCBIK), EC 2.7.1.156
   Adenosyl cobinamide + ATP => Adenosyl cobinamide phosphate + ADP + H+  (cytosol)
   Genes: HMPREF9530_RS18425 or (HMPREF9530_RS06690 or WP_000951844.1)
   MetaNetX MNXR81559

3. Adenosyl cobinamide phosphate guanyltransferase (ACBIPGT), EC 2.7.1.156
   Adenosyl cobinamide phosphate + GTP + H+ => Adenosine-GDP-cobinamide + Diphosphate  (cytosol)
   Genes: 749527.3.1425_35.peg
   MetaNetX MNXR356

4. Adenosylcobalamin 5-phosphate synthase (ADOCBLS), EC 3.1.3.73
   Adenosine-GDP-cobinamide + N1-(alpha-D-ribosyl)-5,6-dimethylbenzimidazole => Adenosylcobalamin + GMP + H+  (cytosol)
   Genes: 749527.3.1424_37.peg
   MetaNetX MNXR81563

5. cob(I)alamin adenosyltransferase (CBLAT), EC 2.5.1.17
   ATP + Cob(I)alamin + H+ <=> Adenosylcobalamin + triphosphate(5-)  (cytosol)
   MetaNetX MNXR81874

6. Cobinamide adenyltransferase (CBIAT), EC 2.5.1.17
   ATP + Cobinamide + H+ <=> Adenosyl cobinamide + triphosphate(5-)  (cytosol)
   Genes: HMPREF9530_RS23160 or HMPREF9530_RS13385
   MetaNetX MNXR81868

7. Adenosyl cobinamide kinase (GTP) (ADOCBIK2), EC 2.7.1.156
   Adenosyl cobinamide + GTP => Adenosyl cobinamide phosphate + GDP + H+  (cytosol)
   Genes: HMPREF9530_RS18425 or (HMPREF9530_RS06690 or WP_000951844.1)
   MetaNetX MNXR85460

8. adenosylcobinamide-phosphate synthase (ADCPS1), EC 6.3.1.10
   adenosyl-cobyric acid + 1-Aminopropan-2-ol + ATP => Adenosyl cobinamide + ADP + H+ + phosphate  (cytosol)
   Genes: 749527.3.3353.peg
   MetaNetX MNXR81553

9. adenosylcobinamide-phosphate synthase (ADCPS2), EC 6.3.1.10
   adenosyl-cobyric acid + D-1-Aminopropan-2-ol O-phosphate + ATP => Adenosyl cobinamide phosphate + ADP + H+ + phosphate  (cytosol)
   Genes: 749527.3.3353.peg
   MetaNetX MNXR469

10. precorrin-4 C11-methyltransferase (CPC4MT), EC 2.1.1.133
   S-Adenosyl-L-methionine + cobalt-precorrin 4 => S-Adenosyl-L-homocysteine + cobalt-precorrin 5 + H+  (cytosol)
   MetaNetX MNXR68568

11. S adenosyl L methionine precorrin 1 C methyltransferase (P1CM)
   S-Adenosyl-L-methionine + Precorrin 1 <=> S-Adenosyl-L-homocysteine + dihydrosirohydrochlorin  (cytosol)
   Genes: HMPREF9530_RS15210
   MetaNetX MNXR6043

12. S adenosyl L methionine uroporphyrinogen III C methyltransferase (UPP3MT3)
   S-Adenosyl-L-methionine + Uroporphyrinogen III <=> S-Adenosyl-L-homocysteine + H+ + Precorrin 1  (cytosol)
   Genes: HMPREF9530_RS15210
   MetaNetX MNXR5475

13. sirohydrochlorin dehydrogenase (NAD) (SHCHD2), EC 1.3.1.76, 2.1.1.107
   dihydrosirohydrochlorin + NAD+ => H+ + NADH + sirohydrochlorin  (cytosol)
   Genes: 749527.3.2147_1_2.peg or 749527.3.2147_1_2.peg
   MetaNetX MNXR69898

14. sirohydrochlorin ferrochelatase (SHCHF), EC 2.1.1.107, 1.3.1.76, 4.99.1.4
   Fe2+ + sirohydrochlorin => 3 H+ + Siroheme  (cytosol)
   Genes: HMPREF9530_RS15210
   MetaNetX MNXR69900

15. precorrin-5 C1-methyltransferase (CPC5MT), EC 2.1.1.-
   S-Adenosyl-L-methionine + cobalt-precorrin 5 + H2O => Acetaldehyde + S-Adenosyl-L-homocysteine + cobalt-precorrin 6 + H+  (cytosol)
   MetaNetX MNXR68569

16. Oxygen Independent coproporphyrinogen-III oxidase (CPPPGO2), EC 1.3.99.22
   2 S-Adenosyl-L-methionine + Coproporphyrinogen III => 2 CO2 + 2 5-Deoxyadenosine + 2 L-methionine + Protoporphyrinogen IX  (cytosol)
   Genes: HMPREF9530_RS16170
   MetaNetX MNXR1273

17. protoporphyrinogen oxidase (anaerobic) (PPPGO3), EC 1.3.3.4
   3 Fumarate + Protoporphyrinogen IX => Protoporphyrin + 3 Succinate  (cytosol)
   Genes: HMPREF9530_RS04985
   MetaNetX MNXR69778

18. cob(II)yrinic acid a,c-diamide reductase (CYRDAR), EC 1.16.8.1
   2 Cob(II)yrinate a,c diamide + NADH => 2 Cob(I)yrinate a,c diamide + H+ + NAD+  (cytosol)
   MetaNetX MNXR71302

19. cob(I)yrinic acid a,c-diamide adenosyltransferase (CYRDAAT), EC 2.5.1.17
   ATP + Cob(I)yrinate a,c diamide + H+ => Adenosyl cobyrinate diamide + triphosphate(5-)  (cytosol)
   Genes: 749527.3.2567_31.peg or 749527.3.382_29.peg or 749527.3.4788_31.peg
   MetaNetX MNXR82082

20. L threonine kinase (LTHRK), EC 2.7.1.177
   ATP + L-threonine => ADP + H+ + L-Threonine O-3-phosphate  (cytosol)
   MetaNetX MNXR27465

21. alpha-ribazole 5-phosphate phosphatase (RZ5PP), EC 3.1.3.-
   N1-(5-Phospho-alpha-D-ribosyl)-5,6-dimethylbenzimidazole + H2O => phosphate + N1-(alpha-D-ribosyl)-5,6-dimethylbenzimidazole  (cytosol)
   MetaNetX MNXR4671